Retinol metabolism in Lactiplantibacillus plantarum
Subsystem of Lactobacillus plantarum strain DietG20.1.2 (Tjmoutinho/Lactobacillus), a genome-scale metabolic model of Lactiplantibacillus plantarum. It holds 4 reactions and 6 genes.
The model file names no subsystems; reactions are grouped by the subsystem or pathway that their identifiers have in BiGG, VMH, KEGG or MetaCyc, so a group may be only a fragment of its pathway.

1. Palmitoyl-CoA:retinol O-acyltransferase, EC 2.3.1.76
   Palmitoyl-CoA + Retinol <-> CoA + Retinol palmitate  (cytosol)
   Genes: 1590_._612_._peg_._2103

2. Acyl-CoA:retinol O-acyltransferase, EC 2.3.1.76
   Retinol + Acyl-CoA <-> CoA + H+ + Retinyl ester  (cytosol)
   Genes: 1590_._612_._peg_._2103

3. Retinol:NAD+ oxidoreductase, EC 1.1.1.1, 1.1.1.105
   NAD + Retinol <-> NADH + H+ + Retinal  (cytosol)
   Genes: 1590_._612_._peg_._1381 or 1590_._612_._peg_._1697 or 1590_._612_._peg_._2696 or 1590_._612_._peg_._3280 or 1590_._612_._peg_._376

4. Palmitoyl-CoA:retinol O-acyltransferase, EC 2.3.1.76
   Palmitoyl-CoA + 11-cis-Retinol <-> CoA + 11-cis-Retinyl palmitate  (cytosol)
   Genes: 1590_._612_._peg_._2103